Arginine and proline metabolism in an organism or community that the file does not name
Subsystem of NT5004 (franciscozorrilla/melanie_screen_GEMs), a genome-scale metabolic model of an organism or community that the file does not name. It holds 23 reactions and 18 genes.
The model file names no subsystems; reactions are grouped by the subsystem or pathway that their identifiers have in BiGG, VMH, KEGG or MetaCyc, so a group may be only a fragment of its pathway.

reaction | equation | compartment | EC | gene rule | PMID
ACODA: Acetylornithine deacetylase | N2-Acetyl-L-ornithine + H2O -> Acetate + Ornithine | cytosol | 3.5.1.16 | NZ_CP040530_1_1435 | -
OCBT: Ornithine carbamoyltransferase | Carbamoyl phosphate + Ornithine <-> L-Citrulline + H+ + Phosphate | cytosol | 2.1.3.3 | - | -
ARGSS: Argininosuccinate synthase | L-Aspartate + ATP + L-Citrulline -> AMP + N(omega)-(L-Arginino)succinate + H+ + Diphosphate | cytosol | 6.3.4.5 | NZ_CP040530_1_1654 | -
ARGSL: Argininosuccinate lyase | N(omega)-(L-Arginino)succinate <-> L-Arginine + Fumarate | cytosol | 4.3.2.1 | NZ_CP040530_1_1620 | -
ARGDC: Arginine decarboxylase | L-Arginine + H+ -> Agmatine + CO2 | cytosol | 4.1.1.19 | NZ_CP040530_1_1278 | -
ACOTA: Acetylornithine transaminase | N2-Acetyl-L-ornithine + 2-Oxoglutarate <-> N-Acetyl-L-glutamate 5-semialdehyde + L-Glutamate | cytosol | 2.6.1.11 | NZ_CP040530_1_1652 | -
AGPR: N-acetyl-g-glutamyl-phosphate reductase | N-Acetyl-L-glutamate 5-semialdehyde + Nicotinamide adenine dinucleotide phosphate + Phosphate <-> N-Acetyl-L-glutamyl 5-phosphate + H+ + Nicotinamide adenine dinucleotide phosphate - reduced | cytosol | 1.2.1.38 | NZ_CP040530_1_1653 | -
NACODA: N-acetylornithine deacetylase | N-Acetyl-L-glutamate 5-semialdehyde + H2O -> Acetate + L-Glutamate 5-semialdehyde | cytosol | - | NZ_CP040530_1_1435 | -
ACGS: N-acetylglutamate synthase | Acetyl-CoA + L-Glutamate -> N-Acetyl-L-glutamate + Coenzyme A + H+ | cytosol | 2.3.1.1 | - | -
ACGK: Acetylglutamate kinase | N-Acetyl-L-glutamate + ATP -> N-Acetyl-L-glutamyl 5-phosphate + ADP | cytosol | 2.7.2.8 | NZ_CP040530_1_1279 | -
GLU5K: Glutamate 5-kinase | ATP + L-Glutamate -> ADP + L-Glutamate 5-phosphate | cytosol | 2.7.2.11 | NZ_CP040530_1_1606 | -
G5SD: Glutamate-5-semialdehyde dehydrogenase | L-Glutamate 5-phosphate + H+ + Nicotinamide adenine dinucleotide phosphate - reduced -> L-Glutamate 5-semialdehyde + Nicotinamide adenine dinucleotide phosphate + Phosphate | cytosol | 1.2.1.41 | NZ_CP040530_1_1605 | -
G5SD2: Glutamate 5 semialdehyde dehydrogenase | L-Glutamate 5-phosphate + H+ + Nicotinamide adenine dinucleotide - reduced -> L-Glutamate 5-semialdehyde + Nicotinamide adenine dinucleotide + Phosphate | cytosol | 1.2.1.41 | NZ_CP040530_1_1605 | -
ADMDC: Adenosylmethionine decarboxylase | S-Adenosyl-L-methionine + H+ -> S-Adenosylmethioninamine + CO2 | cytosol | 4.1.1.50 | - | -
SPMS: Spermidine synthase | S-Adenosylmethioninamine + Putrescine -> 5-Methylthioadenosine + H+ + Spermidine | cytosol | 2.5.1.16 | - | -
MTAN: Methylthioadenosine nucleosidase | 5-Methylthioadenosine + H2O -> 5-Methylthio-D-ribose + Adenine | cytosol | 3.2.2.9 | NZ_CP040530_1_2361 | -
AMPTASEPG: Aminopeptidase (pro-gly) | H2O + L-Prolinylglycine -> Glycine + L-Proline | cytosol | - | NZ_CP040530_1_1942 or NZ_CP040530_1_4352 | -
PROD2: Proline dehydrogenase | Flavin adenine dinucleotide oxidized + L-Proline -> 1-Pyrroline-5-carboxylate + Flavin adenine dinucleotide reduced + H+ | cytosol | 1.5.99.8 | NZ_CP040530_1_990 | -
P5CD: 1-pyrroline-5-carboxylate dehydrogenase | 1-Pyrroline-5-carboxylate + 2 H2O + Nicotinamide adenine dinucleotide -> L-Glutamate + H+ + Nicotinamide adenine dinucleotide - reduced | cytosol | 1.5.1.12 | NZ_CP040530_1_990 | -
P5CR: Pyrroline-5-carboxylate reductase | 1-Pyrroline-5-carboxylate + 2 H+ + Nicotinamide adenine dinucleotide phosphate - reduced -> Nicotinamide adenine dinucleotide phosphate + L-Proline | cytosol | 1.5.1.2 | NZ_CP040530_1_1650 or NZ_CP040530_1_4641 | -
P5CRx: Pyrroline-5-carboxylate reductase(nadh) | 1-Pyrroline-5-carboxylate + 2 H+ + Nicotinamide adenine dinucleotide - reduced -> Nicotinamide adenine dinucleotide + L-Proline | cytosol | 1.5.99.8 | NZ_CP040530_1_1650 or NZ_CP040530_1_4641 | -
ARGDCpp: Arginine decarboxylase | L-Arginine + H+ -> Agmatine + CO2 | periplasm | 4.1.1.19 | NZ_CP040530_1_1278 | -
CBPS: Carbamoyl-phosphate synthase (glutamine-hydrolysing) | 2 ATP + L-Glutamine + H2O + Bicarbonate -> 2 ADP + Carbamoyl phosphate + L-Glutamate + 2 H+ + Phosphate | cytosol | 6.3.5.5 | NZ_CP040530_1_1259 or NZ_CP040530_1_3264 or (NZ_CP040530_1_3263 and NZ_CP040530_1_3264) | -

Genes: NZ_CP040530_1_1279, NZ_CP040530_1_1435, NZ_CP040530_1_1652, NZ_CP040530_1_1653, NZ_CP040530_1_1942, NZ_CP040530_1_4352, NZ_CP040530_1_1278, NZ_CP040530_1_1620, NZ_CP040530_1_1654, NZ_CP040530_1_1259, NZ_CP040530_1_3264, NZ_CP040530_1_3263, NZ_CP040530_1_1605, NZ_CP040530_1_1606, NZ_CP040530_1_2361, NZ_CP040530_1_990, NZ_CP040530_1_1650, NZ_CP040530_1_4641